Pathway: Nicotinate and nicotinamide metabolism - Bdellovibrio sp. KM01
KEGG pathway bdk00760
Organism: Bdellovibrio sp. KM01 (Prokaryotes > Bacteria > Bdellovibrionota > Bdellovibrio)
Projected from a reference pathway through KEGG orthologs, so not all of it need apply to this organism.
Class: Metabolism > Metabolism of cofactors and vitamins

NAD biosynthesis, aspartate => quinolinate => NAD (module M00115, complete in this genome):
Step 1: L-Aspartate => Iminoaspartate. L-Aspartate + Oxygen <=> Iminoaspartate + Hydrogen peroxide (R00481, EC 1.4.3.16). Catalysed by L-aspartate oxidase: nadB (HW988_03490).
Step 2: Iminoaspartate => Quinolinate. Quinolinate + 2 H2O + Orthophosphate <=> Iminoaspartate + Glycerone phosphate (R04292, EC 2.5.1.72). Catalysed by quinolinate synthase: nadA (HW988_18150).
Step 3: Quinolinate => Nicotinate D-ribonucleotide. Nicotinate D-ribonucleotide + Diphosphate + CO2 <=> Quinolinate + 5-Phospho-alpha-D-ribose 1-diphosphate (R03348, EC 2.4.2.19). Catalysed by nicotinate-nucleotide pyrophosphorylase (carboxylating): nadC (HW988_05535).
Step 4: Nicotinate D-ribonucleotide <=> Deamino-NAD+. ATP + Nicotinate D-ribonucleotide <=> Diphosphate + Deamino-NAD+ (R03005, EC 2.7.7.18). Catalysed by nicotinate-nucleotide adenylyltransferase: nadD (HW988_18730).
Step 5: Deamino-NAD+ => NAD+. ATP + Deamino-NAD+ + L-Glutamine + H2O <=> AMP + Diphosphate + NAD+ + L-Glutamate (R00257, EC 6.3.5.1). Catalysed by NAD+ synthase (glutamine-hydrolysing): HW988_18685.

Further reactions:
- Succinate semialdehyde => Succinate. Succinate semialdehyde + NAD+ + H2O <=> Succinate + NADH + H+ (R00713, EC 1.2.1.16). Catalysed by succinate-semialdehyde dehydrogenase / glutarate-semialdehyde dehydrogenase: HW988_10020.
- Succinate semialdehyde => Succinate. Succinate semialdehyde + NADP+ + H2O <=> Succinate + NADPH + H+ (R00714, EC 1.2.1.16, 1.2.1.79). Catalysed by succinate-semialdehyde dehydrogenase / glutarate-semialdehyde dehydrogenase: HW988_10020.
- Nicotinate D-ribonucleoside <=> Nicotinate. Nicotinate D-ribonucleoside + Orthophosphate <=> Nicotinate + alpha-D-Ribose 1-phosphate + H+ (R02295, EC 2.4.2.1). Catalysed by purine-nucleoside phosphorylase: HW988_18775.
- Deamino-NAD+ => Nicotinate D-ribonucleotide. Deamino-NAD+ + H2O <=> AMP + Nicotinate D-ribonucleotide (R03004, EC 3.6.1.9). Catalysed by nucleoside triphosphate diphosphatase: mazG (HW988_07295).
- NAD+ => Nicotinamide D-ribonucleotide. NAD+ + H2O <=> AMP + Nicotinamide D-ribonucleotide (R00103, EC 3.6.1.9). Catalysed by nucleoside triphosphate diphosphatase: mazG.
- Nicotinamide D-ribonucleotide <=> NAD+. ATP + Nicotinamide D-ribonucleotide <=> Diphosphate + NAD+ (R00137, EC 2.7.7.18). Catalysed by nicotinate-nucleotide adenylyltransferase: nadD.
- NAD+ => NADP+. ATP + NAD+ <=> ADP + NADP+ (R00104, EC 2.7.1.23). Catalysed by NAD+ kinase: HW988_03375.
- NAD+ => Nicotinamide. NAD+ + Histone N6-acetyl-L-lysine + H2O <=> Nicotinamide + Histone-L-lysine + O-Acetyl-ADP-ribose + H+ (R10633, EC 2.3.1.286). Catalysed by NAD-dependent protein deacetylase/lipoamidase: cobB (HW988_05385).
- NAD+ => Nicotinamide. NAD+ + Protein N6-acetyl-L-lysine + H2O <=> Nicotinamide + Protein lysine + O-Acetyl-ADP-ribose + H+ (R10634, EC 2.3.1.286). Catalysed by NAD-dependent protein deacetylase/lipoamidase: cobB.
- Nicotinamide D-ribonucleotide => Nicotinate D-ribonucleotide. Nicotinamide D-ribonucleotide + H2O <=> Nicotinate D-ribonucleotide + Ammonia (R02322, EC 3.5.1.42). Catalysed by nicotinamide-nucleotide amidase: HW988_02375.
- Nicotinamide-beta-riboside <=> Nicotinamide. Nicotinamide-beta-riboside + Orthophosphate <=> Nicotinamide + alpha-D-Ribose 1-phosphate (R02294, EC 2.4.2.1). Catalysed by purine-nucleoside phosphorylase: HW988_18775.

Modules complete in this genome:
- NAD biosynthesis, aspartate => quinolinate => NAD (M00115)
